One subsystem of Gut microbiome atlas model msp_0277, a genome-scale metabolic model of [Eubacterium] sp. CAG:251 / [Clostridium] sp. A254.MGS-251 (metagenomic species pangenome msp_0277): 162 reactions.
The model file names no subsystems; reactions are grouped by the subsystem or pathway that their identifiers have in BiGG, VMH, KEGG or MetaCyc, so a group may be only a fragment of its pathway.

1. t_Cl
   Cl- [boundary] <-> Cl- [cytosol]

2. t_Sulfate
   Sulfate [boundary] <-> Sulfate [cytosol]

3. t_Cu2+
   Cu2+ [boundary] <-> Cu2+ [cytosol]

4. t_Mg
   Mg [boundary] <-> Mg [cytosol]

5. t_Ca2+
   Ca2+ [boundary] <-> Ca2+ [cytosol]

6. t_NH3
   NH3 [boundary] <-> NH3 [cytosol]

7. t_H2O
   H2O [boundary] <-> H2O [cytosol]

8. t_Biomass
   Biomass [boundary] <-> Biomass [cytosol]

9. t_Butyrate
   Butyrate [boundary] <-> Butyrate [cytosol]

10. t_D-Lactate
   D-Lactate [boundary] <-> D-Lactate [cytosol]

11. t_Ethanol
   Ethanol [boundary] <-> Ethanol [cytosol]

12. t_Formate
   Formate [boundary] <-> Formate [cytosol]

13. t_H2
   H2 [boundary] <-> H2 [cytosol]

14. t_L-Lactate
   L-Lactate [boundary] <-> L-Lactate [cytosol]

15. t_Nitrite
   Nitrite [boundary] <-> Nitrite [cytosol]

16. t_Phosphate
   Phosphate [boundary] <-> Phosphate [cytosol]

17. t_Propionate
   Propionate [boundary] <-> Propionate [cytosol]

18. t_O2
   O2 [boundary] <-> O2 [cytosol]

19. t_D-Glucose
   D-Glucose [boundary] <-> D-Glucose [cytosol]

20. t_CO2
   CO2 [boundary] <-> CO2 [cytosol]

21. t_Acetate
   Acetate [boundary] <-> Acetate [cytosol]

22. t_Succinate
   Succinate [boundary] <-> Succinate [cytosol]

23. t_(S,S)-2,3-Butanediol
   (S,S)-2,3-Butanediol [boundary] <-> (S,S)-2,3-Butanediol [cytosol]

24. t_BDOH
   BDOH [boundary] <-> BDOH [cytosol]

25. t_H2S
   H2S [boundary] <-> H2S [cytosol]

26. t_Fe2
   Fe2+ [boundary] <-> Fe2+ [cytosol]

27. t_fe3
   fe3 [boundary] <-> fe3 [cytosol]

28. t_Acetaldehyde
   Acetaldehyde [boundary] <-> Acetaldehyde [cytosol]

29. t_Adenosine
   Adenosine [boundary] <-> Adenosine [cytosol]

30. t_Allantoin
   Allantoin [boundary] <-> Allantoin [cytosol]

31. t_AMP
   AMP [boundary] <-> AMP [cytosol]

32. t_Amylotriose
   Amylotriose [boundary] <-> Amylotriose [cytosol]

33. t_BIOT
   BIOT [boundary] <-> BIOT [cytosol]

34. t_Choline
   Choline [boundary] <-> Choline [cytosol]

35. t_Cytidine
   Cytidine [boundary] <-> Cytidine [cytosol]

36. t_Cytosine
   Cytosine [boundary] <-> Cytosine [cytosol]

37. t_DAlanine
   D-Alanine [boundary] <-> D-Alanine [cytosol]

38. t_Deoxyadenosine
   Deoxyadenosine [boundary] <-> Deoxyadenosine [cytosol]

39. t_Deoxycytidine
   Deoxycytidine [boundary] <-> Deoxycytidine [cytosol]

40. t_Deoxyguanosine
   Deoxyguanosine [boundary] <-> Deoxyguanosine [cytosol]

41. t_Deoxyinosine
   Deoxyinosine [boundary] <-> Deoxyinosine [cytosol]

42. t_Deoxyuridine
   Deoxyuridine [boundary] <-> Deoxyuridine [cytosol]

43. t_DRibose
   D-Ribose [boundary] <-> D-Ribose [cytosol]

44. t_DSerine
   D-Serine [boundary] <-> D-Serine [cytosol]

45. t_GLUM
   GLUM [boundary] <-> GLUM [cytosol]

46. t_Glycerol
   Glycerol [boundary] <-> Glycerol [cytosol]

47. t_GSH
   GSH [boundary] <-> GSH [cytosol]

48. t_Guanine
   Guanine [boundary] <-> Guanine [cytosol]

49. t_H2S2O3
   H2S2O3 [boundary] <-> H2S2O3 [cytosol]

50. t_Heme
   Heme [boundary] <-> Heme [cytosol]

51. t_Homocysteine
   Homocysteine [boundary] <-> Homocysteine [cytosol]

52. t_HYXN
   HYXN [boundary] <-> HYXN [cytosol]

53. t_Inosine
   Inosine [boundary] <-> Inosine [cytosol]

54. t_LACT
   LACT [boundary] <-> LACT [cytosol]

55. t_LAlanine
   L-Alanine [boundary] <-> L-Alanine [cytosol]

56. t_LArabinose
   L-Arabinose [boundary] <-> L-Arabinose [cytosol]

57. t_LArginine
   L-Arginine [boundary] <-> L-Arginine [cytosol]

58. t_LAsparagine
   L-Asparagine [boundary] <-> L-Asparagine [cytosol]

59. t_LAspartate
   L-Aspartate [boundary] <-> L-Aspartate [cytosol]

60. t_LCysteine
   L-Cysteine [boundary] <-> L-Cysteine [cytosol]

61. t_LGlutamate
   L-Glutamate [boundary] <-> L-Glutamate [cytosol]

62. t_LGlutamine
   L-Glutamine [boundary] <-> L-Glutamine [cytosol]

63. t_LHistidine
   L-Histidine [boundary] <-> L-Histidine [cytosol]

64. t_LInositol
   L-Inositol [boundary] <-> L-Inositol [cytosol]

65. t_LIsoleucine
   L-Isoleucine [boundary] <-> L-Isoleucine [cytosol]

66. t_LLeucine
   L-Leucine [boundary] <-> L-Leucine [cytosol]

67. t_LLysine
   L-Lysine [boundary] <-> L-Lysine [cytosol]

68. t_LMethionine
   L-Methionine [boundary] <-> L-Methionine [cytosol]

69. t_LPhenylalanine
   L-Phenylalanine [boundary] <-> L-Phenylalanine [cytosol]

70. t_LThreonine
   L-Threonine [boundary] <-> L-Threonine [cytosol]

71. t_LTryptophan
   L-Tryptophan [boundary] <-> L-Tryptophan [cytosol]

72. t_LTyrosine
   L-Tyrosine [boundary] <-> L-Tyrosine [cytosol]

73. t_LValine
   L-Valine [boundary] <-> L-Valine [cytosol]

74. t_Maltose
   Maltose [boundary] <-> Maltose [cytosol]

75. t_Niacin
   Niacin [boundary] <-> Niacin [cytosol]

76. t_Ornithine
   Ornithine [boundary] <-> Ornithine [cytosol]

77. t_PPi
   PPi [boundary] <-> PPi [cytosol]

78. t_Pyridoxol
   Pyridoxol [boundary] <-> Pyridoxol [cytosol]

79. t_XAN
   XAN [boundary] <-> XAN [cytosol]

80. t_1,3Propanediol
   1,3-Propanediol [boundary] <-> 1,3-Propanediol [cytosol]

81. t_5Deoxyadenosine
   5'-Deoxyadenosine [boundary] <-> 5'-Deoxyadenosine [cytosol]

82. t_Acetoacetate
   Acetoacetate [boundary] <-> Acetoacetate [cytosol]

83. t_Calomide
   Calomide [boundary] <-> Calomide [cytosol]

84. t_Cbl
   Cbl [boundary] <-> Cbl [cytosol]

85. t_Citrate
   Citrate [boundary] <-> Citrate [cytosol]

86. t_CysGly
   Cys-Gly [boundary] <-> Cys-Gly [cytosol]

87. t_Glycine
   Glycine [boundary] <-> Glycine [cytosol]

88. t_Glycolaldehyde
   Glycolaldehyde [boundary] <-> Glycolaldehyde [cytosol]

89. t_LProline
   L-Proline [boundary] <-> L-Proline [cytosol]

90. t_Maltohexaose
   Maltohexaose [boundary] <-> Maltohexaose [cytosol]

91. t_Methanol
   Methanol [boundary] <-> Methanol [cytosol]

92. t_NAcetylDglucosamine
   N-Acetyl-D-glucosamine [boundary] <-> N-Acetyl-D-glucosamine [cytosol]

93. t_PM
   PM [boundary] <-> PM [cytosol]

94. t_Putrescine
   Putrescine [boundary] <-> Putrescine [cytosol]

95. t_Pyridoxal
   Pyridoxal [boundary] <-> Pyridoxal [cytosol]

96. t_Riboflavin
   Riboflavin [boundary] <-> Riboflavin [cytosol]

97. t_Sorbitol
   Sorbitol [boundary] <-> Sorbitol [cytosol]

98. t_Spermidine
   Spermidine [boundary] <-> Spermidine [cytosol]

99. t_Sucrose
   Sucrose [boundary] <-> Sucrose [cytosol]

100. t_Taurine
   Taurine [boundary] <-> Taurine [cytosol]

101. t_Thiamin
   Thiamin [boundary] <-> Thiamin [cytosol]

102. t_Thymidine
   Thymidine [boundary] <-> Thymidine [cytosol]

103. t_Thyminose
   Thyminose [boundary] <-> Thyminose [cytosol]

104. t_Uracil
   Uracil [boundary] <-> Uracil [cytosol]

105. t_Uridine
   Uridine [boundary] <-> Uridine [cytosol]

106. t_Mn2+
   Mn2+ [boundary] <-> Mn2+ [cytosol]

107. t_Formaldehyde
   Formaldehyde [boundary] <-> Formaldehyde [cytosol]

108. t_Fumarate
   Fumarate [boundary] <-> Fumarate [cytosol]

109. t_Adenine
   Adenine [boundary] <-> Adenine [cytosol]

110. t_Nicotinamide
   Nicotinamide [boundary] <-> Nicotinamide [cytosol]

111. t_4-Hydroxybenzoate
   4-Hydroxybenzoate [boundary] <-> 4-Hydroxybenzoate [cytosol]

112. t_Co2+
   Co2+ [boundary] <-> Co2+ [cytosol]

113. t_D-Arabinose
   D-Arabinose [boundary] <-> D-Arabinose [cytosol]

114. t_D-Glutamate
   D-Glutamate [boundary] <-> D-Glutamate [cytosol]

115. t_Nitrate
   Nitrate [boundary] <-> Nitrate [cytosol]

116. t_Chorismate
   Chorismate [boundary] <-> Chorismate [cytosol]

117. t_Folate
   Folate [boundary] <-> Folate [cytosol]

118. t_N-Acetyl-D-mannosamine
   N-Acetyl-D-mannosamine [boundary] <-> N-Acetyl-D-mannosamine [cytosol]

119. t_Siroheme
   Siroheme [boundary] <-> Siroheme [cytosol]

120. t_Menaquinone 7
   Menaquinone 7 [boundary] <-> Menaquinone 7 [cytosol]

121. NADH dehydrogenase (menaquinone-7 & 4 protons), EC 1.6.5.3
   NADH [cytosol] + 5 H+ [cytosol] + Menaquinone 7 [cytosol] -> NAD [cytosol] + mql7 [cytosol] + 4 H+ [extracellularC]

122. NADH dehydrogenase (Menaquinone 7 & 2 protons)
   NADH [cytosol] + 3 H+ [cytosol] + Menaquinone 7 [cytosol] -> NAD [cytosol] + mql7 [cytosol] + 2 H+ [extracellularC]

123. t_2-Demethylmenaquinone 8
   2-Demethylmenaquinone 8 [boundary] <-> 2-Demethylmenaquinone 8 [cytosol]

124. NADH dehydrogenase (demethylmenaquinone-8 & 3 protons) (periplasm), EC 1.6.5.3
   NADH [cytosol] + 2-Demethylmenaquinone 8 [cytosol] + H+ [extracellularC] -> NAD [cytosol] + 2-Demethylmenaquinol 8 [cytosol]

125. NADH dehydrogenase (demethylmenaquinone-8 & 2.8 protons), EC 1.6.5.3
   NADH [cytosol] + 3.8 H+ [cytosol] + 2-Demethylmenaquinone 8 [cytosol] -> NAD [cytosol] + 2-Demethylmenaquinol 8 [cytosol] + 2.8 H+ [extracellularC]

126. t_Menaquinone 8
   Menaquinone 8 [boundary] <-> Menaquinone 8 [cytosol]

127. NADH dehydrogenase (menaquinone-8 & 3 protons) (periplasm), EC 1.6.5.3
   NADH [cytosol] + 4 H+ [cytosol] + Menaquinone 8 [cytosol] -> NAD [cytosol] + Menaquinol 8 [cytosol] + 3 H+ [extracellularC]

128. NADH dehydrogenase (menaquinone-8 & 2 protons), EC 1.6.5.3
   NADH [cytosol] + 3 H+ [cytosol] + Menaquinone 8 [cytosol] -> NAD [cytosol] + Menaquinol 8 [cytosol] + 2 H+ [extracellularC]

129. t_Ubiquinone-8
   Ubiquinone-8 [boundary] <-> Ubiquinone-8 [cytosol]

130. t_2-Oxobutyrate
   2-Oxobutyrate [boundary] <-> 2-Oxobutyrate [cytosol]

131. t_3MOP
   3MOP [boundary] <-> 3MOP [cytosol]

132. t_ABEE
   ABEE [boundary] <-> ABEE [cytosol]

133. t_Neu5Ac
   Neu5Ac [boundary] <-> Neu5Ac [cytosol]

134. t_Glycerol-3-phosphate
   Glycerol-3-phosphate [boundary] <-> Glycerol-3-phosphate [cytosol]

135. t_H+
   H+ [boundary] <-> H+ [cytosol]

136. t_indol
   indol [boundary] <-> indol [cytosol]

137. t_Nicotinamide ribonucleotide
   Nicotinamide ribonucleotide [boundary] <-> Nicotinamide ribonucleotide [cytosol]

138. t_PAN
   PAN [boundary] <-> PAN [cytosol]

139. t_Pyridoxal phosphate
   Pyridoxal phosphate [boundary] <-> Pyridoxal phosphate [cytosol]

140. t_Zn2+
   Zn2+ [boundary] <-> Zn2+ [cytosol]

141. t_1,2-Diacyl-sn-glycerol dioctadecanoyl
   1,2-Diacyl-sn-glycerol dioctadecanoyl [boundary] <-> 1,2-Diacyl-sn-glycerol dioctadecanoyl [cytosol]

142. t_meso-2,6-Diaminopimelate
   meso-2,6-Diaminopimelate [boundary] <-> meso-2,6-Diaminopimelate [cytosol]

143. t_L-Serine
   L-Serine [boundary] <-> L-Serine [cytosol]

144. t_D-Fructose
   D-Fructose [boundary] <-> D-Fructose [cytosol]

145. t_D-Mannose
   D-Mannose [boundary] <-> D-Mannose [cytosol]

146. t_beta D-Galactose
   beta D-Galactose [boundary] <-> beta D-Galactose [cytosol]

147. t_L-Fucose
   L-Fucose [boundary] <-> L-Fucose [cytosol]

148. t_Arabinan
   Arabinan [boundary] <-> Arabinan [cytosol]

149. t_Starch
   Starch [boundary] <-> Starch [cytosol]

150. t_octanoate
   octanoate [boundary] <-> octanoate [cytosol]

151. t_Melibiose
   Melibiose [boundary] <-> Melibiose [cytosol]

152. t_Amylose
   Amylose [boundary] <-> Amylose [cytosol]

153. t_Raffinose_Melitose
   Melitose [boundary] <-> Melitose [cytosol]

154. t_Isovaleric_acid
   Isovaleric acid [boundary] <-> Isovaleric acid [cytosol]

155. t_H2O2
   H2O2 [boundary] <-> H2O2 [cytosol]

156. t_Nitric_oxide
   NO [boundary] <-> NO [cytosol]

157. NADH dehydrogenase (ubiquinone-8 & 3 protons) (periplasm), EC 1.6.5.3
   NADH [cytosol] + 4 H+ [cytosol] + Ubiquinone-8 [cytosol] -> NAD [cytosol] + Ubiquinol-8 [cytosol] + 3 H+ [extracellularC]

158. NADH:ubiquinone oxidoreductase, EC 1.6.5.3, 1.6.99.3
   QH2 [cytosol] -> Q [cytosol] + 2 H+ [extracellularC]

159. NADH dehydrogenase (ubiquinone-8 & 4 protons), EC 1.6.5.3
   NADH [cytosol] + 5 H+ [cytosol] + Ubiquinone-8 [cytosol] -> NAD [cytosol] + Ubiquinol-8 [cytosol] + 4 H+ [extracellularC]

160. NADH dehydrogenase (methylmenaquinone-7 & 4 protons), EC 1.6.5.3
   NADH [cytosol] + 5 H+ [cytosol] + methylmenaquinone 7 [cytosol] -> NAD [cytosol] + methymenaquinol 7 [cytosol] + 4 H+ [extracellularC]

161. NADH dehydrogenase (ubiquinone-8 & 3.5 protons), EC 1.6.5.3
   NADH [cytosol] + 4.5 H+ [cytosol] + Ubiquinone-8 [cytosol] -> NAD [cytosol] + Ubiquinol-8 [cytosol] + 3.5 H+ [extracellularC]

162. t_Sulfite
   Sulfite [boundary] <-> Sulfite [cytosol]

Subsystem: Transport